B_producta (DriesClose/Validation-PaRMMoSaHN): dTMP de novo biosynthesis (mitochondrial)
Organism: an organism or community that the file does not name
10 reactions and 4 genes.

reaction | equation | compartment | EC | gene rule | PMID
rxn01520_c0: 5,10-Methylenetetrahydrofolate:dUMP C-methyltransferase | 5-10-Methylenetetrahydrofolate + dUMP → Dihydrofolate + dTMP | cytosol | 2.1.1.45 | OCPOBL_25655 | -
rxn11007_c0: TMDSf | 5-10-Methylenetetrahydrofolate + dUMP + FMNH2 ⇌ H+ + FMN + Tetrahydrofolate + dTMP | cytosol | 2.1.1.45 | OCPOBL_25655 | -
rxn00684_c0: 5,6,7,8-Tetrahydrofolate:NAD+ oxidoreductase | NAD + Tetrahydrofolate ⇌ H+ + NADH + Dihydrofolate | cytosol | 1.5.1.3, 1.5.1.4 | OCPOBL_25660 | -
rxn00686_c0: 5,6,7,8-Tetrahydrofolate:NADP+ oxidoreductase | NADP + Tetrahydrofolate ⇌ H+ + NADPH + Dihydrofolate | cytosol | 1.5.1.3, 1.5.1.4 | OCPOBL_25660 | -
rxn01601_c0: Dihydrofolate:NAD+ oxidoreductase | NAD + Dihydrofolate ⇌ H+ + NADH + Folate | cytosol | 1.5.1.3, 1.5.1.4 | OCPOBL_25660 | -
rxn01602_c0: Dihydrofolate:NADP+ oxidoreductase | H+ + NADPH + Folate → NADP + Dihydrofolate | cytosol | 1.5.1.3, 1.5.1.4 | OCPOBL_25660 | -
rxn12649_c0: 5,6,7,8-tetrahydrofolate:NADP+ oxidoreductase | 2 H+ + 2 NADPH + Folate → 2 NADP + Tetrahydrofolate | cytosol | 1.5.1.3, 1.5.1.4 | OCPOBL_25660 | -
rxn00692_c0: 5,10-Methylenetetrahydrofolate:glycine hydroxymethyltransferase | H2O + Glycine + 5-10-Methylenetetrahydrofolate ⇌ L-Serine + Tetrahydrofolate | cytosol | 2.1.2.1 | OCPOBL_23760 or OCPOBL_26930 | -
rxn15964_c0: 5,10-methylenetetrahydromethanopterin:glycine hydroxymethyltransferase | L-Serine + H4MPT → H2O + Glycine + 5,10-Methylenetetrahydromethanopterin | cytosol | 2.1.2.1 | OCPOBL_23760 or OCPOBL_26930 | -
rxn14120_c0: 5,6,7,8-Tetrahydrofolate:NAD+ oxidoreductase | 2 H+ + 2 NADH + Folate → 2 NAD + Tetrahydrofolate | cytosol | 1.5.1.3, 1.5.1.4 | OCPOBL_25660 | -